SRR9222249.asm1 (Gibbons-Lab/2021_microbiome_course_data): Starch and sucrose metabolism
Organism: an organism or community that the file does not name
11 reactions and 6 genes.
The model file names no subsystems; reactions are grouped by the subsystem or pathway that their identifiers have in BiGG, VMH, KEGG or MetaCyc, so a group may be only a fragment of its pathway.

1. Beta-glucosidase, EC 3.2.1.21, 3.2.1.74
   Cellobiose + H2O <=> 2 D-Glucose  (cytosol)
   Genes: k141_30_38 or k141_58_259
   KEGG R00306, R06104; MetaNetX MNXR96241

2. Beta-glucoside kinase
   ATP + Cellobiose + H2O => ADP + D-Glucose 6-phosphate + D-Glucose + H+  (cytosol)
   Genes: k141_60_10
   MetaNetX MNXR96243

3. Glycogen synthase  ADPGlc   4 units
   4 ADPglucose => 4 ADP + Glycogen 4 units linear glucan + 4 H+  (cytosol)

4. 1 4 alpha glucan branching enzyme  glyg4n   bglyg4n
   Glycogen 4 units linear glucan => Branching glycogen 4 units  (cytosol)

5. Glycogen debranching enzyme  bglyg4n   glyg4n
   Branching glycogen 4 units => Glycogen 4 units linear glucan  (cytosol)
   Genes: k141_73_112

6. Isoamylase
   Branching glycogen 4 units + H2O => Maltotetraose  (cytosol)
   Genes: k141_73_112

7. RXN-12960
   ATP + Maltose <=> ADP + H+ + Alpha-maltose 1-phosphate  (cytosol)
   Genes: k141_98_429

8. Maltosyltransferase  4 units specific
   2 Alpha-maltose 1-phosphate => Glycogen 4 units linear glucan + 2 Phosphate  (cytosol)

9. Alpha glucosidase, EC 3.2.1.20
   H2O + Maltose => 2 D-Glucose  (cytosol)
   Genes: k141_98_429
   KEGG R00028; MetaNetX MNXR101350

10. Maltose phosphorylase, EC 2.4.1.8
   Maltose + Phosphate => Beta D Glucose 1 phosphate + D-Glucose  (cytosol)
   Rhea 21116, 21117; KEGG R01555, R06040; MetaNetX MNXR101717

11. PGMT_2
   Beta D Glucose 1 phosphate => D-Glucose 6-phosphate  (cytosol)
   Genes: k141_20_106